Pathway: Microbial metabolism in diverse environments - Bradyrhizobium japonicum USDA 6 (part 2 of 2)
KEGG pathway bju01120
Organism: Bradyrhizobium japonicum USDA 6 (Prokaryotes > Bacteria > Alphaproteobacteria > Bradyrhizobium)
Projected from a reference pathway through KEGG orthologs, so not all of it need apply to this organism.
Only part of this genome's gene assignments is listed here.

Further reactions:
- L-Serine <=> O-Acetyl-L-serine. L-Serine + Acetyl-CoA <=> O-Acetyl-L-serine + CoA (R00586, EC 2.3.1.30). Catalysed by serine O-acetyltransferase: BJ6T_22570, BJ6T_41610, BJ6T_74670.
- Hydrogen sulfide + O-Acetyl-L-serine <=> Acetate + L-Cysteine. O-Acetyl-L-serine + Hydrogen sulfide <=> L-Cysteine + Acetate (R00897, EC 2.5.1.47). Catalysed by cysteine synthase: BJ6T_02540, BJ6T_50430, BJ6T_53350, BJ6T_61010.
- L-Serine <=> 5,10-Methylenetetrahydromethanopterin. L-Serine + 5,6,7,8-Tetrahydromethanopterin <=> 5,10-Methylenetetrahydromethanopterin + Glycine + H2O (R09099, EC 2.1.2.1). Catalysed by glycine hydroxymethyltransferase: BJ6T_46770.
- 2-Phospho-D-glycerate <=> 3-Phospho-D-glycerate (R01518, EC 5.4.2.11). Catalysed by 2,3-bisphosphoglycerate-dependent phosphoglycerate mutase: BJ6T_06580.
- alpha-D-Glucose 6-phosphate <=> beta-D-Fructose 6-phosphate (R02740, EC 5.3.1.9). Catalysed by transaldolase / glucose-6-phosphate isomerase: BJ6T_26620.
- 4-Maleylacetoacetate <=> 4-Fumarylacetoacetate (R03181, EC 5.2.1.2). Catalysed by maleylacetoacetate isomerase: BJ6T_01200.
- 2,5-Dihydroxybenzoate <=> Maleylpyruvate. 2,5-Dihydroxybenzoate + Oxygen <=> Maleylpyruvate (R02656, EC 1.13.11.4). Catalysed by gentisate 1,2-dioxygenase: BJ6T_62390.
- 4-Hydroxybenzoate <=> Phenol. 4-Hydroxybenzoate <=> Phenol + CO2 (R01238, EC 4.1.1.61). Catalysed by flavin prenyltransferase: BJ6T_62000.
- 3,4-Dihydroxybenzoate <=> 3-Carboxy-cis,cis-muconate. 3,4-Dihydroxybenzoate + Oxygen <=> 3-Carboxy-cis,cis-muconate (R01631, EC 1.13.11.3). Catalysed by protocatechuate 3,4-dioxygenase, beta subunit: BJ6T_09420, BJ6T_75080.
- Formate <=> CO2. Formate + NAD+ <=> H+ + CO2 + NADH (R00519, EC 1.17.1.9). Catalysed by formate dehydrogenase major subunit: BJ6T_06920, BJ6T_15610, BJ6T_66290, BJ6T_75220; formate dehydrogenase iron-sulfur subunit: BJ6T_06930, BJ6T_15620, nuoF (BJ6T_66280); formate dehydrogenase subunit delta: BJ6T_66310; formate dehydrogenase subunit gamma: BJ6T_06940, BJ6T_15630, nuoE (BJ6T_66270); formate dehydrogenase beta subunit: BJ6T_75230.
- 4-Hydroxybenzoate <=> 4-Hydroxybenzoyl-CoA. ATP + 4-Hydroxybenzoate + CoA <=> AMP + Diphosphate + 4-Hydroxybenzoyl-CoA (R01300, EC 6.2.1.27). Catalysed by 4-hydroxybenzoate-CoA ligase: BJ6T_11070.
- 4-Hydroxybenzoate <=> 4-Hydroxybenzoyl-CoA. 4-Hydroxybenzoyl-CoA + H2O <=> 4-Hydroxybenzoate + CoA (R01301, EC 3.1.2.23). Catalysed by 4-hydroxybenzoyl-CoA thioesterase: BJ6T_62370, BJ6T_84700.
- Benzoate <=> Benzoyl-CoA. ATP + Benzoate + CoA <=> AMP + Diphosphate + Benzoyl-CoA (R01422, EC 6.2.1.25). Catalysed by 4-hydroxybenzoate-CoA ligase: BJ6T_11070.
- Formaldehyde <=> S-(Hydroxymethyl)glutathione. Glutathione + Formaldehyde <=> S-(Hydroxymethyl)glutathione (R06982, EC 4.4.1.22). Catalysed by S-(hydroxymethyl)glutathione synthase: BJ6T_34850.
- S-(Hydroxymethyl)glutathione <=> S-Formylglutathione. S-(Hydroxymethyl)glutathione + NAD+ <=> S-Formylglutathione + NADH + H+ (R06983, EC 1.1.1.284). Catalysed by S-(hydroxymethyl)glutathione dehydrogenase / alcohol dehydrogenase: BJ6T_34860, BJ6T_85860.
- S-Formylglutathione <=> Formate. S-Formylglutathione + H2O <=> Formate + Glutathione (R00527, EC 3.1.2.12). Catalysed by S-formylglutathione hydrolase: BJ6T_35170.
- D-Gluconic acid <=> 6-Phospho-D-gluconate. ATP + D-Gluconic acid <=> ADP + 6-Phospho-D-gluconate (R01737, EC 2.7.1.12). Catalysed by gluconokinase: BJ6T_26580.
- L-Aspartate 4-semialdehyde <=> (2S,4S)-4-Hydroxy-2,3,4,5-tetrahydrodipicolinate. L-Aspartate 4-semialdehyde + Pyruvate <=> (2S,4S)-4-Hydroxy-2,3,4,5-tetrahydrodipicolinate + H2O (R10147, EC 4.3.3.7). Catalysed by 4-hydroxy-tetrahydrodipicolinate synthase: BJ6T_46980.
- 3-Hydroxypimeloyl-CoA <=> 3-Oxopimeloyl-CoA. 3-Hydroxypimeloyl-CoA + NAD+ <=> 3-Oxopimeloyl-CoA + NADH + H+ (R05305, EC 1.1.1.35). Catalysed by 3-hydroxyacyl-CoA dehydrogenase / enoyl-CoA hydratase / 3-hydroxybutyryl-CoA epimerase: BJ6T_74090, BJ6T_87130.
- Xanthine <=> Urate. Xanthine + NAD+ + H2O <=> Urate + NADH + H+ (R02103, EC 1.17.1.4). Catalysed by xanthine dehydrogenase YagR molybdenum-binding subunit: BJ6T_65780, BJ6T_76300; xanthine dehydrogenase YagS FAD-binding subunit: BJ6T_65770, BJ6T_76310; xanthine dehydrogenase small subunit: BJ6T_63690; xanthine dehydrogenase YagT iron-sulfur-binding subunit: BJ6T_65760, BJ6T_76320.
- (S)-Allantoin <=> Allantoate. (S)-Allantoin + H2O <=> Allantoate (R02425, EC 3.5.2.5). Catalysed by allantoinase: BJ6T_15760, BJ6T_35450.
- Urea <=> HCO3- + Ammonia. Urea + 2 H2O <=> HCO3- + 2 Ammonia (R13420, EC 3.5.1.5). Catalysed by urease subunit alpha: BJ6T_83890, BJ6T_85170; urease subunit beta: BJ6T_83910, BJ6T_85180; urease subunit gamma: BJ6T_83920, BJ6T_85200.
- Ammonia <=> L-Glutamine. ATP + L-Glutamate + Ammonia <=> ADP + Orthophosphate + L-Glutamine (R00253, EC 6.3.1.2). Catalysed by glutamine synthetase: BJ6T_10970, BJ6T_20770, BJ6T_47380, BJ6T_48760, BJ6T_56300, BJ6T_77720.
- Allantoate <=> (S)-Ureidoglycine. Allantoate + H2O <=> (S)-Ureidoglycine + Ammonia + CO2 (R02423, EC 3.5.3.9). Catalysed by allantoate deiminase: BJ6T_35610.
- (S)-Allantoin <=> (R)(-)-Allantoin (R03925, EC 5.1.99.3). Catalysed by allantoin racemase: BJ6T_41710.
- Urate <=> 5-Hydroxyisourate. Urate + NADH + H+ + Oxygen <=> 5-Hydroxyisourate + NAD+ + H2O (R09514, EC 1.14.13.113). Catalysed by FAD-dependent urate hydroxylase: BJ6T_64560.
- Acrylic acid <=> Acrylamide. Acrylic acid + Ammonia <=> Acrylamide + H2O (R05551, EC 3.5.1.4). Catalysed by amidase: BJ6T_02120, BJ6T_02610, BJ6T_09940, BJ6T_26870, BJ6T_39360, BJ6T_59690, BJ6T_65170, BJ6T_68520, BJ6T_85250.
- Acrylamide <=> Acrylonitrile. Acrylamide <=> Acrylonitrile + H2O (R05379, EC 4.2.1.84). Catalysed by nitrile hydratase subunit beta: BJ6T_52450.
- 3'-Phosphoadenylyl sulfate <=> Adenylyl sulfate. 3'-Phosphoadenylyl sulfate + H2O <=> Adenylyl sulfate + Orthophosphate (R00508, EC 3.1.3.7). Catalysed by 3'(2'), 5'-bisphosphate nucleotidase: BJ6T_76600.
- Sulfite <=> Sulfate. Sulfite + H2O + 2 Ferricytochrome c <=> Sulfate + 2 Ferrocytochrome c + 2 H+ (R00528, EC 1.8.2.1). Catalysed by sulfite dehydrogenase (cytochrome) subunit B: BJ6T_21300.
- O-Succinyl-L-homoserine + Hydrogen sulfide <=> L-Homocysteine + Succinate (R01288, EC 2.5.1.-). Catalysed by O-succinylhomoserine sulfhydrylase: BJ6T_11350.
- 3-Oxoadipate <=> 2-Maleylacetate. 3-Oxoadipate + NAD+ <=> 2-Maleylacetate + NADH + H+ (R02988, EC 1.3.1.32). Catalysed by maleylacetate reductase: BJ6T_10210.
- 3-Oxoadipate <=> 2-Maleylacetate. 3-Oxoadipate + NADP+ <=> 2-Maleylacetate + NADPH + H+ (R02989, EC 1.3.1.32). Catalysed by maleylacetate reductase: BJ6T_10210.
- Nitrogen <=> Ammonia. 16 ATP + Nitrogen + 8 Reduced ferredoxin + 8 H+ + 16 H2O <=> 16 Orthophosphate + 16 ADP + 8 Oxidized ferredoxin + 2 Ammonia + Hydrogen (R05185, EC 1.18.6.1). Catalysed by nitrogenase molybdenum-iron protein alpha chain: nifD; nitrogenase iron protein NifH: nifH; nitrogenase molybdenum-iron protein beta chain: nifK.
- Thiosulfate <=> Sulfite. Thiosulfate + Cyanide ion <=> Sulfite + Thiocyanate (R01931, EC 2.8.1.1). Catalysed by thiosulfate/3-mercaptopyruvate sulfurtransferase: BJ6T_27310, BJ6T_72620.
- Parapyruvate <=> Pyruvate. Parapyruvate <=> 2 Pyruvate (R00008, EC 4.1.3.17). Catalysed by 4-hydroxy-4-methyl-2-oxoglutarate aldolase: BJ6T_60140.
- D-Glucose 1-phosphate <=> UDP-glucose. UTP + D-Glucose 1-phosphate <=> Diphosphate + UDP-glucose (R00289, EC 2.7.7.9). Catalysed by UTP--glucose-1-phosphate uridylyltransferase: BJ6T_83460.
- 4-Carboxy-4-hydroxy-2-oxoadipate <=> Pyruvate + Oxaloacetate. 4-Carboxy-4-hydroxy-2-oxoadipate <=> Oxaloacetate + Pyruvate (R00350, EC 4.1.3.17). Catalysed by 4-hydroxy-4-methyl-2-oxoglutarate aldolase: BJ6T_60140.
- O-Phospho-L-serine <=> L-Serine. O-Phospho-L-serine + H2O <=> L-Serine + Orthophosphate (R00582, EC 3.1.3.3). Catalysed by phosphoserine phosphatase: BJ6T_29290.
- Ethanol <=> Acetaldehyde. Ethanol + NAD+ <=> Acetaldehyde + NADH + H+ (R00754, EC 1.1.1.1). Catalysed by S-(hydroxymethyl)glutathione dehydrogenase / alcohol dehydrogenase: BJ6T_34860, BJ6T_85860; alcohol dehydrogenase, propanol-preferring: BJ6T_40780, BJ6T_57140, BJ6T_69890.
- D-Fructose 1-phosphate <=> Glycerone phosphate. D-Fructose 1-phosphate <=> Glycerone phosphate + D-Glyceraldehyde (R02568, EC 4.1.2.13). Catalysed by fructose 1,6-bisphosphate aldolase/phosphatase: BJ6T_69140; fructose-bisphosphate aldolase, class I: BJ6T_83240; fructose-bisphosphate aldolase, class II: BJ6T_72240, BJ6T_83230.
- D-Glucose 1-phosphate <=> alpha-D-Glucose. D-Glucose 1-phosphate + H2O <=> alpha-D-Glucose + Orthophosphate (R00947, EC 3.1.3.10). Catalysed by glucose-1-phosphatase: BJ6T_14570, BJ6T_48880.
- beta-D-Glucose <=> D-Glucono-1,5-lactone. beta-D-Glucose + NAD+ <=> D-Glucono-1,5-lactone + NADH + H+ (R01520, EC 1.1.1.47). Catalysed by glucose 1-dehydrogenase: BJ6T_22230, BJ6T_26020.
- D-Glucono-1,5-lactone <=> D-Gluconic acid. D-Glucono-1,5-lactone + H2O <=> D-Gluconic acid (R01519, EC 3.1.1.17). Catalysed by gluconolactonase: BJ6T_03340, BJ6T_27230, BJ6T_30140, BJ6T_63770, BJ6T_68090, BJ6T_69450, BJ6T_69530, BJ6T_76800.
- beta-D-Glucose <=> D-Glucono-1,5-lactone. beta-D-Glucose + NADP+ <=> D-Glucono-1,5-lactone + NADPH + H+ (R01521, EC 1.1.1.47). Catalysed by glucose 1-dehydrogenase: BJ6T_22230, BJ6T_26020.
- beta-D-Glucose <=> beta-D-Glucose 6-phosphate. ATP + beta-D-Glucose <=> ADP + beta-D-Glucose 6-phosphate (R01600, EC 2.7.1.2). Catalysed by glucokinase: BJ6T_51340.
- alpha-D-Glucose <=> alpha-D-Glucose 6-phosphate. ATP + alpha-D-Glucose <=> ADP + alpha-D-Glucose 6-phosphate (R01786, EC 2.7.1.2). Catalysed by glucokinase: BJ6T_51340.
- D-Glucose 1-phosphate <=> alpha-D-Glucose 6-phosphate (R00959, EC 5.4.2.2). Catalysed by phosphoglucomutase: BJ6T_74470; phosphomannomutase / phosphoglucomutase: BJ6T_11890.
- Benzoyl phosphate <=> Benzoate. Benzoyl phosphate + H2O <=> Benzoate + Orthophosphate (R01421, EC 3.6.1.7). Catalysed by acylphosphatase: BJ6T_45160.
- O-Phospho-L-homoserine <=> L-Threonine. O-Phospho-L-homoserine + H2O <=> L-Threonine + Orthophosphate (R01466, EC 4.2.3.1). Catalysed by threonine synthase: BJ6T_21560.
- L-Threonine <=> Glycine. L-Threonine <=> Glycine + Acetaldehyde (R00751, EC 4.1.2.48). Catalysed by threonine aldolase: BJ6T_39250.
- L-Homoserine <=> L-Aspartate 4-semialdehyde. L-Homoserine + NAD+ <=> L-Aspartate 4-semialdehyde + NADH + H+ (R01773, EC 1.1.1.3). Catalysed by homoserine dehydrogenase: BJ6T_54490.
- L-Homoserine <=> L-Aspartate 4-semialdehyde. L-Homoserine + NADP+ <=> L-Aspartate 4-semialdehyde + NADPH + H+ (R01775, EC 1.1.1.3). Catalysed by homoserine dehydrogenase: BJ6T_54490.
- L-Homoserine <=> O-Succinyl-L-homoserine. Succinyl-CoA + L-Homoserine <=> CoA + O-Succinyl-L-homoserine (R01777, EC 2.3.1.46). Catalysed by homoserine O-acetyltransferase/O-succinyltransferase: BJ6T_15030, BJ6T_27470, BJ6T_84870; homoserine O-succinyltransferase/O-acetyltransferase: BJ6T_02590.
- Pectin <=> Pectate. Pectin + n H2O <=> n Methanol + Pectate (R02362, EC 3.1.1.11). Catalysed by pectinesterase: BJ6T_78560.
- (4R,7R)-4-Isopropenyl-7-methyl-2-oxo-oxepanone <=> (3R)-6-Hydroxy-3-isopropenyl-heptanoate. (4R,7R)-4-Isopropenyl-7-methyl-2-oxo-oxepanone + H2O <=> (3R)-6-Hydroxy-3-isopropenyl-heptanoate (R06390, EC 3.1.1.83). Catalysed by epsilon-lactone hydrolase: BJ6T_46960.
- epsilon-Caprolactone <=> 6-Hydroxyhexanoic acid. epsilon-Caprolactone + H2O <=> 6-Hydroxyhexanoic acid (R03751, EC 3.1.1.17, 3.1.1.83). Catalysed by gluconolactonase: BJ6T_03340, BJ6T_27230, BJ6T_30140, BJ6T_63770, BJ6T_68090, BJ6T_69450, BJ6T_69530, BJ6T_76800; epsilon-lactone hydrolase: BJ6T_46960.
- N-Succinyl-LL-2,6-diaminoheptanedioate <=> LL-2,6-Diaminoheptanedioate. N-Succinyl-LL-2,6-diaminoheptanedioate + H2O <=> Succinate + LL-2,6-Diaminoheptanedioate (R02734, EC 3.5.1.18). Catalysed by succinyl-diaminopimelate desuccinylase: BJ6T_12130.
- LL-2,6-Diaminoheptanedioate <=> meso-2,6-Diaminoheptanedioate (R02735, EC 5.1.1.7). Catalysed by diaminopimelate epimerase: BJ6T_04460.
- 2-Carboxy-2,5-dihydro-5-oxofuran-2-acetate <=> 3-Carboxy-cis,cis-muconate (R03307, EC 5.5.1.2). Catalysed by 3-carboxy-cis,cis-muconate cycloisomerase: BJ6T_86330.
- 2-Carboxy-2,5-dihydro-5-oxofuran-2-acetate <=> 2-Oxo-2,3-dihydrofuran-5-acetate. 2-Carboxy-2,5-dihydro-5-oxofuran-2-acetate <=> 2-Oxo-2,3-dihydrofuran-5-acetate + CO2 (R03470, EC 4.1.1.44). Catalysed by 4-carboxymuconolactone decarboxylase: BJ6T_10460, BJ6T_14890, BJ6T_40650, BJ6T_44290, BJ6T_44840, BJ6T_51070, BJ6T_53990, BJ6T_63990, BJ6T_64080.
- D-Allose 6-phosphate <=> D-Allulose 6-phosphate (R09030, EC 5.3.1.6). Catalysed by ribose 5-phosphate isomerase B: BJ6T_57560.
- Geranoyl-CoA <=> 3-(4-Methylpent-3-en-1-yl)pent-2-enedioyl-CoA. ATP + Geranoyl-CoA + HCO3- <=> ADP + Orthophosphate + 3-(4-Methylpent-3-en-1-yl)pent-2-enedioyl-CoA (R03494, EC 6.4.1.5). Catalysed by geranyl-CoA carboxylase alpha subunit: BJ6T_10110.
- 3-Hydroxy-3-(4-methylpent-3-en-1-yl)glutaryl-CoA <=> 7-Methyl-3-oxo-6-octenoyl-CoA. 3-Hydroxy-3-(4-methylpent-3-en-1-yl)glutaryl-CoA <=> 7-Methyl-3-oxo-6-octenoyl-CoA + Acetate (R08090, EC 4.1.3.4). Catalysed by hydroxymethylglutaryl-CoA lyase: BJ6T_53650, BJ6T_71570.
- (2E)-5-Methylhexa-2,4-dienoyl-CoA <=> 3-Hydroxy-5-methylhex-4-enoyl-CoA. (2E)-5-Methylhexa-2,4-dienoyl-CoA + H2O <=> 3-Hydroxy-5-methylhex-4-enoyl-CoA (R08093, EC 4.2.1.17). Catalysed by enoyl-CoA hydratase: BJ6T_67310; 3-hydroxyacyl-CoA dehydrogenase / enoyl-CoA hydratase / 3-hydroxybutyryl-CoA epimerase: BJ6T_74090, BJ6T_87130.
- 3-Hydroxy-5-methylhex-4-enoyl-CoA <=> 5-Methyl-3-oxo-4-hexenoyl-CoA. 3-Hydroxy-5-methylhex-4-enoyl-CoA + NAD+ <=> 5-Methyl-3-oxo-4-hexenoyl-CoA + NADH + H+ (R08094, EC 1.1.1.35). Catalysed by 3-hydroxyacyl-CoA dehydrogenase / enoyl-CoA hydratase / 3-hydroxybutyryl-CoA epimerase: BJ6T_74090, BJ6T_87130.
- 2-Chloromaleylacetate <=> 2-Maleylacetate. 2-Chloromaleylacetate + NADH <=> 2-Maleylacetate + NAD+ + Cl- (R05355, EC 1.3.1.32). Catalysed by maleylacetate reductase: BJ6T_10210.
- O-Phospho-L-serine <=> 3-Phosphonooxypyruvate. O-Phospho-L-serine + 2-Oxoglutarate <=> 3-Phosphonooxypyruvate + L-Glutamate (R04173, EC 2.6.1.52). Catalysed by phosphoserine aminotransferase: BJ6T_19060.
- Protoanemonin <=> cis-Acetylacrylate. Protoanemonin + H2O <=> cis-Acetylacrylate (R05510, EC 3.1.1.45). Catalysed by carboxymethylenebutenolidase: BJ6T_18560.
- 2-Bromomaleylacetate <=> 2-Maleylacetate. 2-Bromomaleylacetate + NADH + H+ <=> 2-Maleylacetate + NAD+ + Bromide (R07781, EC 1.3.1.32). Catalysed by maleylacetate reductase: BJ6T_10210.
- N-Succinyl-LL-2,6-diaminoheptanedioate <=> N-Succinyl-2-L-amino-6-oxoheptanedioate. N-Succinyl-LL-2,6-diaminoheptanedioate + 2-Oxoglutarate <=> N-Succinyl-2-L-amino-6-oxoheptanedioate + L-Glutamate (R04475, EC 2.6.1.17). Catalysed by N-succinyldiaminopimelate aminotransferase: BJ6T_60580.
- cis-4-Carboxymethylenebut-2-en-4-olide <=> 2-Maleylacetate. cis-4-Carboxymethylenebut-2-en-4-olide + H2O <=> 2-Maleylacetate (R03893, EC 3.1.1.45). Catalysed by carboxymethylenebutenolidase: BJ6T_18560.
- Ethanol <=> Acetaldehyde. Ethanol + 2 Ferricytochrome c <=> 2 Ferrocytochrome c + Acetaldehyde + 2 H+ (R05198, EC 1.1.2.8). Catalysed by alcohol dehydrogenase (cytochrome c): BJ6T_34810, BJ6T_34960.
- 1,2-Dichloroethane <=> 2-Chloroethanol. 1,2-Dichloroethane + H2O <=> 2-Chloroethanol + Hydrochloric acid (R05284, EC 3.8.1.5). Catalysed by haloalkane dehalogenase: BJ6T_62180.
- 2-Chloroethanol <=> Chloroacetaldehyde. 2-Chloroethanol + 2 Ferricytochrome c <=> Chloroacetaldehyde + 2 Ferrocytochrome c + 2 H+ (R05285, EC 1.1.2.8). Catalysed by alcohol dehydrogenase (cytochrome c): BJ6T_34810, BJ6T_34960.
- Chloroacetaldehyde <=> Chloroacetic acid. Chloroacetaldehyde + NAD+ + H2O <=> Chloroacetic acid + NADH + H+ (R05286, EC 1.2.1.3). Catalysed by aldehyde dehydrogenase (NAD+): BJ6T_16890, BJ6T_39500, BJ6T_60890, BJ6T_69460.
- Chloroacetic acid <=> Glycolate. Chloroacetic acid + H2O <=> Glycolate + Hydrochloric acid (R05287, EC 3.8.1.2). Catalysed by 2-haloacid dehalogenase: BJ6T_54470.
- trans-1,3-Dichloropropene <=> trans-3-Chloro-2-propene-1-ol. trans-1,3-Dichloropropene + H2O <=> trans-3-Chloro-2-propene-1-ol + Hydrochloric acid (R05367, EC 3.8.1.5). Catalysed by haloalkane dehalogenase: BJ6T_62180.
- trans-3-Chloro-2-propene-1-ol <=> trans-3-Chloroallyl aldehyde. trans-3-Chloro-2-propene-1-ol + NAD+ <=> trans-3-Chloroallyl aldehyde + NADH + H+ (R05233, EC 1.1.1.1). Catalysed by S-(hydroxymethyl)glutathione dehydrogenase / alcohol dehydrogenase: BJ6T_34860, BJ6T_85860; alcohol dehydrogenase, propanol-preferring: BJ6T_40780, BJ6T_57140, BJ6T_69890.
- trans-3-Chloroallyl aldehyde <=> trans-3-Chloroacrylic acid. trans-3-Chloroallyl aldehyde + H2O <=> trans-3-Chloroacrylic acid + 2 H+ (R05237, EC 1.2.1.3). Catalysed by aldehyde dehydrogenase (NAD+): BJ6T_16890, BJ6T_39500, BJ6T_60890, BJ6T_69460.
- cis-1,3-Dichloropropene <=> cis-3-Chloro-2-propene-1-ol. cis-1,3-Dichloropropene + H2O <=> cis-3-Chloro-2-propene-1-ol + Hydrochloric acid (R05368, EC 3.8.1.5). Catalysed by haloalkane dehalogenase: BJ6T_62180.
- cis-3-Chloro-2-propene-1-ol <=> cis-3-Chloroallyl aldehyde. cis-3-Chloro-2-propene-1-ol + NAD+ <=> cis-3-Chloroallyl aldehyde + NADH + H+ (R05234, EC 1.1.1.1). Catalysed by S-(hydroxymethyl)glutathione dehydrogenase / alcohol dehydrogenase: BJ6T_34860, BJ6T_85860; alcohol dehydrogenase, propanol-preferring: BJ6T_40780, BJ6T_57140, BJ6T_69890.
- cis-3-Chloroallyl aldehyde <=> cis-3-Chloroacrylic acid. cis-3-Chloroallyl aldehyde + H2O <=> cis-3-Chloroacrylic acid + 2 H+ (R05238, EC 1.2.1.3). Catalysed by aldehyde dehydrogenase (NAD+): BJ6T_16890, BJ6T_39500, BJ6T_60890, BJ6T_69460.
- 1,3,4,6-Tetrachloro-1,4-cyclohexadiene <=> 2,4,5-Trichloro-2,5-cyclohexadiene-1-ol. 1,3,4,6-Tetrachloro-1,4-cyclohexadiene + H2O <=> 2,4,5-Trichloro-2,5-cyclohexadiene-1-ol + Hydrochloric acid (R05369, EC 3.8.1.5). Catalysed by haloalkane dehalogenase: BJ6T_62180.
- 2,4,5-Trichloro-2,5-cyclohexadiene-1-ol <=> 2,5-Dichloro-2,5-cyclohexadiene-1,4-diol. 2,4,5-Trichloro-2,5-cyclohexadiene-1-ol + H2O <=> 2,5-Dichloro-2,5-cyclohexadiene-1,4-diol + Hydrochloric acid (R05370, EC 3.8.1.5). Catalysed by haloalkane dehalogenase: BJ6T_62180.
- 2,4-Dichlorophenoxyacetate <=> 2,4-Dichlorophenol. 2,4-Dichlorophenoxyacetate + 2-Oxoglutarate + Oxygen <=> 2,4-Dichlorophenol + Glyoxylate + Succinate + CO2 (R05419, EC 1.14.11.-). Catalysed by 2,4-dichlorophenoxyacetate dioxygenase: BJ6T_83520.
- Phenylpropanoate <=> cis-3-(Carboxy-ethyl)-3,5-cyclo-hexadiene-1,2-diol. Phenylpropanoate + Oxygen + NADH + H+ <=> cis-3-(Carboxy-ethyl)-3,5-cyclo-hexadiene-1,2-diol + NAD+ (R06782, EC 1.14.12.19). Catalysed by 3-phenylpropionate/trans-cinnamate dioxygenase ferredoxin reductase component: BJ6T_69310.
- 4-Chlorophenoxyacetate <=> 4-Chlorophenol. 4-Chlorophenoxyacetate + 2-Oxoglutarate + Oxygen <=> 4-Chlorophenol + Glyoxylate + Succinate + CO2 (R05493, EC 1.14.11.-). Catalysed by 2,4-dichlorophenoxyacetate dioxygenase: BJ6T_83520.
- Lactoyl-CoA <=> (S)-Lactate. Lactoyl-CoA + Acetate <=> (S)-Lactate + Acetyl-CoA (R05508, EC 2.8.3.1). Catalysed by propionate CoA-transferase: BJ6T_24140.
- cis-2-Chloro-4-carboxymethylenebut-2-en-1,4-olide <=> 2-Chloromaleylacetate. cis-2-Chloro-4-carboxymethylenebut-2-en-1,4-olide + H2O <=> 2-Chloromaleylacetate (R05511, EC 3.1.1.45). Catalysed by carboxymethylenebutenolidase: BJ6T_18560.
- trans-4-Carboxymethylenebut-2-en-4-olide <=> 2-Maleylacetate. trans-4-Carboxymethylenebut-2-en-4-olide + H2O <=> 2-Maleylacetate (R06838, EC 3.1.1.45). Catalysed by carboxymethylenebutenolidase: BJ6T_18560.
- N-Cyclohexylformamide <=> Cyclohexyl isocyanide. N-Cyclohexylformamide <=> Cyclohexyl isocyanide + H2O (R05771, EC 4.2.1.103). Catalysed by cyclohexyl-isocyanide hydratase: BJ6T_55320.
- (4S,7R)-4-Isopropenyl-7-methyl-2-oxo-oxepanone <=> (3S)-6-Hydroxy-3-isopropenyl-heptanoate. (4S,7R)-4-Isopropenyl-7-methyl-2-oxo-oxepanone + H2O <=> (3S)-6-Hydroxy-3-isopropenyl-heptanoate (R06392, EC 3.1.1.83). Catalysed by epsilon-lactone hydrolase: BJ6T_46960.
- (R)-Limonene <=> Limonene-1,2-epoxide. (R)-Limonene + NADH + Oxygen + H+ <=> Limonene-1,2-epoxide + NAD+ + H2O (R06398, EC 1.14.13.107). Catalysed by limonene 1,2-monooxygenase: BJ6T_09070.
- 2,5-Dichloro-carboxymethylenebut-2-en-4-olide <=> 2,5-Dichloro-4-oxohex-2-enedioate. 2,5-Dichloro-carboxymethylenebut-2-en-4-olide + H2O <=> 2,5-Dichloro-4-oxohex-2-enedioate (R06835, EC 3.1.1.45). Catalysed by carboxymethylenebutenolidase: BJ6T_18560.
- 2,5-Dichloro-4-oxohex-2-enedioate <=> 2-Chloro-3-oxoadipate. 2,5-Dichloro-4-oxohex-2-enedioate + 2 NADH + 2 H+ <=> 2-Chloro-3-oxoadipate + Hydrochloric acid + 2 NAD+ (R06848, EC 1.3.1.32). Catalysed by maleylacetate reductase: BJ6T_10210.
- 1-Hydroxymethylnaphthalene <=> 1-Naphthaldehyde. 1-Hydroxymethylnaphthalene + NAD+ <=> 1-Naphthaldehyde + NADH + H+ (R06917, EC 1.1.1.1). Catalysed by S-(hydroxymethyl)glutathione dehydrogenase / alcohol dehydrogenase: BJ6T_34860, BJ6T_85860; alcohol dehydrogenase, propanol-preferring: BJ6T_40780, BJ6T_57140, BJ6T_69890.
- (2-Naphthyl)methanol <=> 2-Naphthaldehyde. (2-Naphthyl)methanol + NAD+ <=> 2-Naphthaldehyde + NADH + H+ (R06927, EC 1.1.1.1). Catalysed by S-(hydroxymethyl)glutathione dehydrogenase / alcohol dehydrogenase: BJ6T_34860, BJ6T_85860; alcohol dehydrogenase, propanol-preferring: BJ6T_40780, BJ6T_57140, BJ6T_69890.
- Phenylacetonitrile <=> 2-Phenylacetamide. Phenylacetonitrile + H2O <=> 2-Phenylacetamide (R07854, EC 4.2.1.84). Catalysed by nitrile hydratase subunit beta: BJ6T_52450.
- 2-Phenylacetamide <=> Phenylacetic acid. 2-Phenylacetamide + H2O <=> Phenylacetic acid + Ammonia (R02540, EC 3.5.1.4). Catalysed by amidase: BJ6T_02120, BJ6T_02610, BJ6T_09940, BJ6T_26870, BJ6T_39360, BJ6T_59690, BJ6T_65170, BJ6T_68520, BJ6T_85250.
- beta-1,2,3,4,5,6-Hexachlorocyclohexane <=> beta-2,3,4,5,6-Pentachlorocyclohexanol. beta-1,2,3,4,5,6-Hexachlorocyclohexane + H2O <=> beta-2,3,4,5,6-Pentachlorocyclohexanol + Hydrochloric acid (R07669, EC 3.8.1.5). Catalysed by haloalkane dehalogenase: BJ6T_62180.
- beta-2,3,4,5,6-Pentachlorocyclohexanol <=> beta-2,3,5,6-Tetrachloro-1,4-cyclohexanediol. beta-2,3,4,5,6-Pentachlorocyclohexanol + H2O <=> beta-2,3,5,6-Tetrachloro-1,4-cyclohexanediol + Hydrochloric acid (R07670, EC 3.8.1.5). Catalysed by haloalkane dehalogenase: BJ6T_62180.
- Bromoxynil <=> 3,5-Dibromo-4-hydroxybenzamide. Bromoxynil + H2O <=> 3,5-Dibromo-4-hydroxybenzamide (R07780, EC 4.2.1.84). Catalysed by nitrile hydratase subunit beta: BJ6T_52450.
- 3-Hydroxy-5-oxohexanoate <=> 3-Hydroxy-5-oxohexanoyl-CoA. 3-Hydroxy-5-oxohexanoate + Acetyl-CoA <=> 3-Hydroxy-5-oxohexanoyl-CoA + Acetate (R07832, EC 2.8.3.8). Catalysed by acetate CoA/acetoacetate CoA-transferase alpha subunit: BJ6T_51560; acetate CoA/acetoacetate CoA-transferase beta subunit: BJ6T_51550.
- Benzonitrile <=> Benzamide. Benzonitrile + H2O <=> Benzamide (R05596, EC 4.2.1.84). Catalysed by nitrile hydratase subunit beta: BJ6T_52450.
- Benzamide <=> Benzoate. Benzamide + H2O <=> Benzoate + Ammonia (R05590, EC 3.5.1.4). Catalysed by amidase: BJ6T_02120, BJ6T_02610, BJ6T_09940, BJ6T_26870, BJ6T_39360, BJ6T_59690, BJ6T_65170, BJ6T_68520, BJ6T_85250.
- Trinitrotoluene <=> 4-Hydroxylamino-2,6-dinitrotoluene. Trinitrotoluene + 2 NADPH + 2 H+ <=> 4-Hydroxylamino-2,6-dinitrotoluene + 2 NADP+ + H2O (R08014, EC 1.-.-.-). Catalysed by N-ethylmaleimide reductase: BJ6T_24300.
- 2,4-Diamino-6-nitrotoluene <=> 2,4-Diamino-6-hydroxylaminotoluene (R08034, EC 1.12.99.6). Catalysed by hydrogenase large subunit: hupL (BJ6T_80990); hydrogenase small subunit: hupS (BJ6T_81000).
- Trinitrotoluene <=> 4-Hydroxylamino-2,6-dinitrotoluene. Trinitrotoluene + 2 NADH + 2 H+ <=> 4-Hydroxylamino-2,6-dinitrotoluene + 2 NAD+ + H2O (R08017, EC 1.-.-.-). Catalysed by N-ethylmaleimide reductase: BJ6T_24300.
- Trinitrotoluene <=> 2-Hydroxylamino-4,6-dinitrotoluene. Trinitrotoluene + 2 NADH + 2 H+ <=> 2-Hydroxylamino-4,6-dinitrotoluene + 2 NAD+ + H2O (R08042, EC 1.-.-.-). Catalysed by N-ethylmaleimide reductase: BJ6T_24300.
- 5-Fluoromuconolactone <=> 2-Maleylacetate. 5-Fluoromuconolactone + H2O <=> 2-Maleylacetate + Hydrofluoric acid (R08120, EC 3.1.1.45). Catalysed by carboxymethylenebutenolidase: BJ6T_18560.
- 4-Fluoromuconolactone <=> 2-Maleylacetate. 4-Fluoromuconolactone + H2O <=> 2-Maleylacetate + Hydrofluoric acid (R08121, EC 3.1.1.45). Catalysed by carboxymethylenebutenolidase: BJ6T_18560.
- 2,3,5-Trichlorodienelactone <=> 2,3,5-Trichloromaleylacetate. 2,3,5-Trichlorodienelactone + H2O <=> 2,3,5-Trichloromaleylacetate (R09136, EC 3.1.1.45). Catalysed by carboxymethylenebutenolidase: BJ6T_18560.
- 2,3,5-Trichloromaleylacetate <=> 2,4-Dichloro-3-oxoadipate. 2,3,5-Trichloromaleylacetate + 2 NADH + 2 H+ <=> 2,4-Dichloro-3-oxoadipate + 2 NAD+ + Hydrochloric acid (R09137, EC 1.3.1.32). Catalysed by maleylacetate reductase: BJ6T_10210.
- 2,3,5-Trichloromaleylacetate <=> 2,4-Dichloro-3-oxoadipate. 2,3,5-Trichloromaleylacetate + 2 NADPH + 2 H+ <=> 2,4-Dichloro-3-oxoadipate + 2 NADP+ + Hydrochloric acid (R09138, EC 1.3.1.32). Catalysed by maleylacetate reductase: BJ6T_10210.
- 3-Chloro-2-methyldienelactone <=> 3-Chloro-2-methylmaleylacetate. 3-Chloro-2-methyldienelactone + H2O <=> 3-Chloro-2-methylmaleylacetate (R09220, EC 3.1.1.45). Catalysed by carboxymethylenebutenolidase: BJ6T_18560.
- 2-Chloro-5-methyl-cis-dienelactone <=> 2-Chloro-5-methylmaleylacetate. 2-Chloro-5-methyl-cis-dienelactone + H2O <=> 2-Chloro-5-methylmaleylacetate (R09222, EC 3.1.1.45). Catalysed by carboxymethylenebutenolidase: BJ6T_18560.
- 2-Chloro-5-methylmaleylacetate <=> 5-Methylmaleylacetate. 2-Chloro-5-methylmaleylacetate + NADH + H+ <=> 5-Methylmaleylacetate + NAD+ + Hydrochloric acid (R09223, EC 1.3.1.32). Catalysed by maleylacetate reductase: BJ6T_10210.
- 5-Methylmaleylacetate <=> 2-Methyl-3-oxoadipate. 5-Methylmaleylacetate + NADH + H+ <=> 2-Methyl-3-oxoadipate + NAD+ (R09224, EC 1.3.1.32). Catalysed by maleylacetate reductase: BJ6T_10210.
- (S)-Limonene <=> (4S)-Limonene-1,2-epoxide. (S)-Limonene + NADH + H+ + Oxygen <=> (4S)-Limonene-1,2-epoxide + NAD+ + H2O (R09385, EC 1.14.13.107). Catalysed by limonene 1,2-monooxygenase: BJ6T_09070.
- (S)-Limonene <=> (4S)-Limonene-1,2-epoxide. (S)-Limonene + NADPH + Oxygen + H+ <=> (4S)-Limonene-1,2-epoxide + NADP+ + H2O (R09389, EC 1.14.13.107). Catalysed by limonene 1,2-monooxygenase: BJ6T_09070.
- (R)-Limonene <=> Limonene-1,2-epoxide. (R)-Limonene + NADPH + Oxygen + H+ <=> Limonene-1,2-epoxide + NADP+ + H2O (R09393, EC 1.14.13.107). Catalysed by limonene 1,2-monooxygenase: BJ6T_09070.
- Furfural <=> 2-Furoate. Furfural + H2O + Oxygen <=> 2-Furoate + Hydrogen peroxide (R10212). Catalysed by 5-(hydroxymethyl)furfural/furfural oxidase: BJ6T_61910.
- 2-Furoyl-CoA <=> S-(5-Hydroxy-2-furoyl)-CoA. 2-Furoyl-CoA + Acceptor + H2O <=> S-(5-Hydroxy-2-furoyl)-CoA + Reduced acceptor (R02987, EC 1.3.99.8). Catalysed by 2-furoyl-CoA dehydrogenase FAD binding subunit: BJ6T_61960.
- 5-Hydroxymethyl-2-furaldehyde <=> 2,5-Furandicarboxylate. 5-Hydroxymethyl-2-furaldehyde + 3 Oxygen + 2 H2O <=> 2,5-Furandicarboxylate + 3 Hydrogen peroxide (R10858, EC 1.1.3.47). Catalysed by 5-(hydroxymethyl)furfural/furfural oxidase: BJ6T_61910.

Modules complete in this genome:
- Pentose phosphate pathway, non-oxidative phase, fructose-6P => ribose-5P (M00007)
- Assimilatory sulfate reduction, sulfate => H2S (M00176)
- Sulfur oxidation, SOX system, thiosulfate => sulfate (M00595)
- Phosphate acetyltransferase-acetate kinase pathway, acetyl-CoA => acetate (M00579)
- CAM (Crassulacean acid metabolism), dark (M00168)
- Reductive pentose phosphate cycle (Calvin cycle) (M00165)
- CAM (Crassulacean acid metabolism), light (M00169)
- Nitrogen fixation, nitrogen => ammonia (M00175)

Related pathways:
- Glycolysis / Gluconeogenesis; Citrate cycle (TCA cycle); Pentose phosphate pathway; Fructose and mannose metabolism; Ascorbate and aldarate metabolism; Purine metabolism; Glycine, serine and threonine metabolism; Lysine biosynthesis; Lysine degradation; Tyrosine metabolism; Phenylalanine metabolism; Chlorocyclohexane and chlorobenzene degradation; Benzoate degradation; Fluorobenzoate degradation; Furfural degradation; Phosphonate and phosphinate metabolism; Inositol phosphate metabolism; Pyruvate metabolism; Dioxin degradation; Xylene degradation; Toluene degradation; Chloroalkane and chloroalkene degradation; Naphthalene degradation; Aminobenzoate degradation; Glyoxylate and dicarboxylate metabolism; Nitrotoluene degradation; Styrene degradation; Methane metabolism; Carbon fixation by Calvin cycle; Other carbon fixation pathways; Vitamin B6 metabolism; Nicotinate and nicotinamide metabolism; Atrazine degradation; Limonene degradation; Pinene, camphor and geraniol degradation; Nitrogen metabolism; Sulfur metabolism; Caprolactam degradation
